EMBL GEMs Achromobacter xylosoxidans NCTC10807: Methylglyoxal Metabolism
Organism: Achromobacter xylosoxidans NCTC10807
6 reactions and 11 genes.
The model file names no subsystems; reactions are grouped by the subsystem or pathway that their identifiers have in BiGG, VMH, KEGG or MetaCyc, so a group may be only a fragment of its pathway.

1. Methylglyoxal synthase, EC 4.2.3.3
   Dihydroxyacetone phosphate → Methylglyoxal + Phosphate  (cytosol)
   Genes: I6I48_RS24595 (can also be spontaneous)

2. Aldose reductase (methylglyoxal), EC 1.1.1.-
   H+ + Methylglyoxal + Nicotinamide adenine dinucleotide phosphate - reduced → Acetol + Nicotinamide adenine dinucleotide phosphate  (cytosol)
   Genes: WP_006383913.1 or WP_024068112.1 or WP_024070311.1 or I6I48_RS16650 or WP_058207331.1

3. D-Lactaldehyde:NAD+ 1-oxidoreductase, EC 1.1.1.79
   H+ + Methylglyoxal + Nicotinamide adenine dinucleotide - reduced → D-Lactaldehyde + Nicotinamide adenine dinucleotide  (cytosol)
   Genes: WP_024069781.1

4. Lacaldehyde reductase (R-propane-1,2-diol forming), EC 1.1.1.77
   H+ + D-Lactaldehyde + Nicotinamide adenine dinucleotide - reduced ⇌ (R)-Propane-1,2-diol + Nicotinamide adenine dinucleotide  (cytosol)
   Genes: WP_058207217.1

5. Lactoylglutathione lyase, EC 4.4.1.5
   Reduced glutathione + Methylglyoxal → (R)-S-Lactoylglutathione  (cytosol)
   Genes: gloA

6. Hydroxyacylglutathione hydrolase, EC 3.1.2.6
   H2O + (R)-S-Lactoylglutathione → Reduced glutathione + H+ + D-Lactate  (cytosol)
   Genes: WP_006389824.1 or gloB